A KEGG organism pathway
Organism: Mycobacterium intracellulare ATCC 13950 (Prokaryotes > Bacteria > Actinomycetota > Mycobacterium)
Projected from a reference pathway through KEGG orthologs, so not all of it need apply to this organism.

Genes
  OCU_39940: hypothetical protein [K03657; EC 5.6.2.4]
  OCU_39980: hypothetical protein [K03657; EC 5.6.2.4]
  OCU_09420: ATP-dependent DNA helicase PcrA [K03657; EC 5.6.2.4]
  OCU_11340: exodeoxyribonuclease VII large subunit [K03601; EC 3.1.11.6]
  OCU_11330: exodeoxyribonuclease VII small subunit [K03602; EC 3.1.11.6]
  OCU_17740: hypothetical protein [K03111]
  OCU_00710: single-stranded DNA-binding protein [K03111]
  OCU_30610: DNA polymerase III subunit alpha [K02337; EC 2.7.7.7]
  OCU_00020: DNA polymerase III subunit beta [K02338; EC 2.7.7.7]
  OCU_03410: DNA polymerase III subunit gamma and tau [K02343; EC 2.7.7.7]
  OCU_18440: hypothetical protein [K02340; EC 2.7.7.7]
  OCU_04360: DNA-directed DNA polymerase III subunit delta [K02341; EC 2.7.7.7]
  OCU_03510: DNA polymerase III subunit epsilon [K02342; EC 2.7.7.7]
  OCU_22700: hypothetical protein [K02342; EC 2.7.7.7]
  OCU_36950: NAD-dependent DNA ligase LigA [K01972; EC 6.5.1.2]

This pathway is Mismatch repair - Mycobacterium intracellulare ATCC 13950.
KEGG pathway mia03430
Class: Genetic Information Processing > Replication and repair
